plastidial_model_duplicated_restricted_media_noATP_UB_5_21d_sbicolor_thylakoid (samseaver/omic_amn_mm): Terpenoid backbone biosynthesis
Organism: an organism or community that the file does not name
15 reactions.
The model file names no subsystems; reactions are grouped by the subsystem or pathway that their identifiers have in BiGG, VMH, KEGG or MetaCyc, so a group may be only a fragment of its pathway.

1. isopentenyl-diphosphate:NAD(P)+ oxidoreductase, EC 1.17.1.2
   1-Hydroxy-2-methyl-2-butenyl 4-diphosphate + NADPH + H+ -> H2O + NADP + Isopentenyldiphosphate  (d0)

2. Isopentenyl-diphosphate delta3-delta2-isomerase, EC 5.3.3.2
   Isopentenyldiphosphate -> DMAPP  (d0)

3. Dimethylallyl-diphosphate:isopentenyl-diphosphate, EC 2.5.1.1
   Isopentenyldiphosphate + DMAPP -> Geranyldiphosphate + PPi + H+  (d0)

4. Isopentenyl-diphosphate delta3-delta2-isomerase, EC 5.3.3.2
   DMAPP -> Isopentenyldiphosphate  (d0)

5. trans,trans-Farnesyl-diphosphate:isopentenyl-diphosphate, EC 2.5.1.29
   Farnesyldiphosphate + Isopentenyldiphosphate -> Geranylgeranyl diphosphate + PPi + H+  (d0)

6. 1-hydroxy-2-methyl-2-(E)-butenyl 4-diphosphate reductase (dmpp), EC 1.17.1.2
   NADH + H+ + 1-Hydroxy-2-methyl-2-butenyl 4-diphosphate -> H2O + NAD + DMAPP  (d0)

7. 1-hydroxy-2-methyl-2-(E)-butenyl 4-diphosphate reductase (ipdp), EC 1.17.1.2
   NADH + H+ + 1-Hydroxy-2-methyl-2-butenyl 4-diphosphate -> H2O + NAD + Isopentenyldiphosphate  (d0)

8. dimethyallyl diphosphate:NADP+ oxidoreductase, EC 1.17.1.2
   NADPH + H+ + 1-Hydroxy-2-methyl-2-butenyl 4-diphosphate -> H2O + NADP + DMAPP  (d0)

9. CTP: 2-C-Methyl-D-erythritol 4-phosphate cytidylyltransferase, EC 2.7.7.60
   2-C-methyl-D-erythritol4-phosphate + CTP -> 4--cytidine5-diphospho-2-C-methyl-D-erythritol + PPi  (d0)

10. ATP: 4-(Cytidine 5'-diphospho)-2-C-methyl-D-erythritol, EC 2.7.1.148
   ATP + 4--cytidine5-diphospho-2-C-methyl-D-erythritol -> 2-phospho-4--cytidine5-diphospho-2-C-methyl-D-erythritol + ADP + H+  (d0)

11. 2-Phospho-4-(cytidine 5'-diphospho)-2-C-methyl-D-erythritol, EC 4.6.1.12
   2-phospho-4--cytidine5-diphospho-2-C-methyl-D-erythritol -> CMP + 2-C-methyl-D-erythritol2-4-cyclodiphosphate  (d0)

12. ATP: 4-(Cytidine 5'-diphospho)-2-C-methyl-D-erythritol, EC 2.7.1.148
   2-phospho-4--cytidine5-diphospho-2-C-methyl-D-erythritol + ADP + H+ -> ATP + 4--cytidine5-diphospho-2-C-methyl-D-erythritol  (d0)

13. CTP: 2-C-Methyl-D-erythritol 4-phosphate cytidylyltransferase, EC 2.7.7.60
   4--cytidine5-diphospho-2-C-methyl-D-erythritol + PPi -> 2-C-methyl-D-erythritol4-phosphate + CTP  (d0)

14. 1-Deoxy-D-xylulose-5-phosphate isomeroreductase, EC 1.1.1.267
   NADP + 2-C-methyl-D-erythritol4-phosphate -> NADPH + H+ + 1-deoxy-D-xylulose5-phosphate  (d0)

15. 1-Deoxy-D-xylulose-5-phosphate isomeroreductase, EC 1.1.1.267
   NADPH + H+ + 1-deoxy-D-xylulose5-phosphate -> NADP + 2-C-methyl-D-erythritol4-phosphate  (d0)